Glutathione metabolism in Escherichia coli 95 0941
Subsystem of AGORA2 Escherichia coli 95 0941, a genome-scale metabolic model of Escherichia coli 95 0941, version 2.01. It holds 11 reactions and 24 genes.

1. Alanyl Aminopeptidase (Cys-Gly), EC 3.4.11.1, 3.4.11.2, 3.4.11.23, 3.4.13.-, 3.4.13.18
   L-cysteinylglycine + Water => L-cysteine + Glycine  (cytosol)
   Genes: (EC950941_RS0106925 or WP_001018194.1) or EC950941_RS0105400 or EC950941_RS0118350 or EC950941_RS0111210 or EC950941_RS0107635 or EC950941_RS0110475 or (WP_000133582.1 or EC950941_RS0119010) or (EC950941_RS0110475 or EC950941_RS0105665)

2. Gamma-Glutamylcysteine Synthetase, EC 6.3.2.2
   ATP + L-cysteine + L-glutamate => ADP + gamma-L-Glutamyl-L-cysteine + proton + hydrogenphosphate  (cytosol)
   Genes: WP_001130622.1 or WP_000611802.1 or EC950941_RS0119765

3. Glutathione Synthetase, EC 6.3.2.3
   ATP + gamma-L-Glutamyl-L-cysteine + Glycine => ADP + Reduced glutathione + proton + hydrogenphosphate  (cytosol)
   Genes: EC950941_RS0121205 or WP_000593273.1

4. Glutathione: 15-HPETE oxidoreductase
   15(S)-HPETE(1-) + 2 Reduced glutathione <=> Oxidized glutathione + Water + (15S)-15-Hydroxy-5,8,11-cis-13-trans-eicosatetraenoate  (cytosol)
   Genes: WP_001154187.1 or EC950941_RS0115010

5. glutathione disulfide reductase, EC 1.8.1.7
   2 Reduced glutathione + Nicotinamide adenine dinucleotide phosphate <=> Oxidized glutathione + proton + Nicotinamide adenine dinucleotide phosphate - reduced  (cytosol)
   Genes: EC950941_RS0101280 or WP_000160808.1

6. Glutathione Peroxidase, EC 1.11.1.9
   2 Reduced glutathione + Hydrogen peroxide => Oxidized glutathione + 2 Water  (cytosol)
   Genes: (WP_001154187.1 or EC950941_RS0115010) or (WP_001154187.1 or EC950941_RS0115010)

7. 5-Oxoproline Amidohydrolase (ATP-Hydrolysing) (Ir), EC 3.5.2.9
   5-oxoprolinate + ATP + 2 Water => ADP + L-glutamate + proton + hydrogenphosphate  (cytosol)
   Genes: WP_000105566.1 or EC950941_RS0121160

8. (5-Glutamyl)-peptide:amino-acid 5-glutamyltransferase, EC 2.3.2.2
   L-3-Cyanoalanine + L-glutamate + proton <=> gamma-Glutamyl-beta-cyanoalanine + Water  (cytosol)
   Genes: WP_000595084.1 or EC950941_RS0101010

9. (5-Glutamyl)-peptide:amino-acid 5-glutamyltransferase, EC 2.3.2.2
   L-3-Cyanoalanine + L-glutamate + 2 proton => gamma-Glutamyl-3-aminopropiononitrile + Carbon dioxide + Water  (cytosol)
   Genes: EC950941_RS0101010 or WP_000595084.1

10. Gamma-glutamyltransferase, EC 2.3.2.2
   L-cysteinylglycine + L-glutamate => Reduced glutathione + Water  (cytosol)
   Genes: WP_000595084.1 or EC950941_RS0101010

11. trypanothione:hydroperoxide oxidoreductase
   N1,N8-Bis(glutathionyl)spermidine + Hydroperoxide <=> Water + ROH + Trypanothione disulfide  (cytosol)
   Genes: WP_001068682.1